KBase model GCF_000284375.1: Folate biosynthesis
Organism: Bradyrhizobium japonicum USDA 6
15 reactions and 14 genes.
The model file names no subsystems; reactions are grouped by the subsystem or pathway that their identifiers have in BiGG, VMH, KEGG or MetaCyc, so a group may be only a fragment of its pathway.

reaction | equation | compartment | EC | gene rule | PMID
rxn01313_c0: 5,6,7,8-tetrahydrobiopterin:NAD+ oxidoreductase | NADH + H+ + Dihydrobiopterin <-> NAD + Tetrahydrobiopterin | cytosol | 1.5.1.34, 1.6.99.7 | BJ6T_RS15890 | -
rxn01314_c0: 5,6,7,8-tetrahydrobiopterin:NADP+ oxidoreductase | NADPH + H+ + Dihydrobiopterin <-> NADP + Tetrahydrobiopterin | cytosol | 1.5.1.34 | BJ6T_RS15890 | -
rxn01257_c0: chorismate:L-glutamine aminotransferase | L-Glutamine + Chorismate <-> L-Glutamate + ADC | cytosol | 2.6.1.85 | BJ6T_RS37400 or BJ6T_RS35340 or BJ6T_RS37395 | -
rxn01603_c0: 7,8-dihydropteroate:L-glutamate ligase (ADP-forming) | ATP + L-Glutamate + Dihydropteroate -> ADP + Phosphate + H+ + Dihydrofolate | cytosol | 6.3.2.12, 6.3.2.17 | BJ6T_RS03635 | -
rxn00689_c0: Tetrahydrofolate:L-glutamate gamma-ligase (ADP-forming) | ATP + L-Glutamate + Tetrahydrofolate -> ADP + Phosphate + H+ + THF-L-glutamate | cytosol | 6.3.2.17 | BJ6T_RS03635 | -
rxn03841_c0: 4-amino-4-deoxychorismate pyruvate-lyase | ADC -> Pyruvate + H+ + ABEE | cytosol | 4.1.3.38 | - | -
rxn02201_c0: 2-amino-4-hydroxy-6-hydroxymethyl-7,8-dihydropteridine-diphosphate:4-aminobenzoate 2-amino-4-hydroxydihydropteridine-6-methenyltransferase | ABEE + 2-Amino-4-hydroxy-6-hydroxymethyl-7-8-dihydropteridinediphosphate -> PPi + H+ + Dihydropteroate | cytosol | 2.5.1.15 | BJ6T_RS32260 | -
rxn02200_c0: 2-amino-4-hydroxy-6-hydroxymethyl-7,8-dihydropteridine:4-aminobenzoate 2-amino-4-hydroxydihydropteridine-6-methenyltransferase | ABEE + 6-hydroxymethyl dihydropterin <-> H2O + Dihydropteroate | cytosol | 2.5.1.15 | BJ6T_RS32260 | -
rxn00302_c0: GTP 8,9-hydrolase | H2O + GTP -> Formamidopyrimidine nucleoside triphosphate | cytosol | 3.5.4.16 | BJ6T_RS20340 | -
rxn03419_c0: formamidopyrimidine nucleoside triphosphate amidohydrolase | H2O + Formamidopyrimidine nucleoside triphosphate <-> Formate + H+ + 2,5-Diaminopyrimidine nucleoside triphosphate | cytosol | 3.5.4.16 | BJ6T_RS20340 | -
rxn03421_c0: 2,5-Diaminopyrimidine nucleoside triphosphate mutase | 2,5-Diaminopyrimidine nucleoside triphosphate <-> 2,5-Diamino-6-(5'-triphosphoryl-3',4'-trihydroxy-2'-oxopentyl)- amino-4-oxopyrimidine | cytosol | 3.5.4.16 | BJ6T_RS20340 | -
rxn03174_c0: 2-Amino-4-hydroxy-6-(erythro-1,2,3-trihydroxypropyl) dihydropteridine triphosphate hydrolase | 2,5-Diamino-6-(5'-triphosphoryl-3',4'-trihydroxy-2'-oxopentyl)- amino-4-oxopyrimidine -> H2O + 7,8-Dihydroneopterin 3'-triphosphate | cytosol | 3.5.4.16 | BJ6T_RS20340 | -
rxn03167_c0: 2-Amino-4-hydroxy-6-(erythro-1,2,3-trihydroxypropyl) dihydropteridine triphosphate phosphohydrolase (alkaline optimum) | 3 H2O + 7,8-Dihydroneopterin 3'-triphosphate -> 3 Phosphate + 3 H+ + Dihydroneopterin | cytosol | 3.1.3.1 | BJ6T_RS05575 and BJ6T_RS07540 and BJ6T_RS02380 and BJ6T_RS27385 and BJ6T_RS42735 | -
rxn02504_c0: 2-amino-4-hydroxy-6-(D-erythro-1,2,3-trihydroxypropyl)-7,8-dihydropteridine glycolaldehyde-lyase | Dihydroneopterin <-> Glycolaldehyde + 6-hydroxymethyl dihydropterin | cytosol | 4.1.2.25 | BJ6T_RS32265 | -
rxn02503_c0: ATP:2-amino-4-hydroxy-6-hydroxymethyl-7,8-dihydropteridine 6'-pyrophosphotransferase | ATP + 6-hydroxymethyl dihydropterin <-> AMP + H+ + 2-Amino-4-hydroxy-6-hydroxymethyl-7-8-dihydropteridinediphosphate | cytosol | 2.7.6.3 | BJ6T_RS32270 | -

Genes: BJ6T_RS32260, BJ6T_RS32265, BJ6T_RS20340, BJ6T_RS32270, BJ6T_RS05575, BJ6T_RS07540, BJ6T_RS02380, BJ6T_RS27385, BJ6T_RS42735, BJ6T_RS15890, BJ6T_RS37400, BJ6T_RS35340, BJ6T_RS37395, BJ6T_RS03635